One subsystem of bin39.mdl (vicru93/Community-scale-metabolic-modelling-in-AD), a genome-scale metabolic model of an organism or community that the file does not name: 14 reactions and 2 genes.
The model file names no subsystems; reactions are grouped by the subsystem or pathway that their identifiers have in BiGG, VMH, KEGG or MetaCyc, so a group may be only a fragment of its pathway.

- Sedoheptulose7-phosphate ⇌ D-Glycero-D-manno-heptose7-phosphate in the cytosol. D-glycero-beta-D-manno-heptose-7-phosphate aldose-ketose-isomerase (EC 5.3.1.28), encoded by bin39.fa_assembly.RAST.CDS.3181 and bin39.fa_assembly.RAST.CDS.3181_mRNA.
- Sedoheptulose7-phosphate ⇌ (5R)-5-[(1R)-1-hydroxy-2-(phosphonatooxy)ethyl]-alpha-D-lyxopyranose in the cytosol. D-glycero-alpha-D-manno-heptose 7-phosphate aldose-ketose-isomerase (EC 5.3.1.28), encoded by bin39.fa_assembly.RAST.CDS.3181 and bin39.fa_assembly.RAST.CDS.3181_mRNA.
- H2O + Phosphoenolpyruvate + D-Arabinose5-phosphate → 3-Deoxy-D-manno-octulosonate8-phosphate + Phosphate in the cytosol. phosphoenolpyruvate:D-arabinose-5-phosphate C-(1-carboxyvinyl)transferase (phosphate-hydrolysing, 2-carboxy-2-oxoethyl-forming) (EC 4.1.2.16, 2.5.1.55), no gene assigned.
- H2O + 3-Deoxy-D-manno-octulosonate8-phosphate → KDO + Phosphate in the cytosol. 3-Deoxy-D-manno-octulosonate-8-phosphate 8-phosphohydrolase (EC 3.1.3.45), no gene assigned.
- CTP + KDO → CMP-KDO + PPi + H+ in the cytosol. CTP:3-deoxy-D-manno-octulosonate cytidylyltransferase (EC 2.7.7.38), no gene assigned.
- KDO-lipid IV(A) + CMP-KDO → CMP + H+ + kdo2-lipid iva in the cytosol. CMP-3-deoxy-D-manno-oct-2-ulosonate:(KDO)-lipid IVA 3-deoxy-D-manno-oct-2-ulosonate transferase (EC 2.4.99.13), no gene assigned.
- kdo2-lipid iva + Dodecanoyl-ACP → Lauroyl-KDO2-lipid IV(A) + ACP in the cytosol. Endotoxin Synthesis (lauroyl transferase) (EC 2.3.1.-, 2.3.1.241), no gene assigned.
- CMP-KDO + Lipid IV(A) → CMP + H+ + KDO-lipid IV(A) in the cytosol. CMP-3-deoxy-D-manno-oct-2-ulosonate:lipid IVA 3-deoxy-D-manno-oct-2-ulosonate transferase (EC 2.4.99.12), no gene assigned.
- UDP-N-acetylglucosamine + H+ + HMA → UDP-3-O-(beta-hydroxymyristoyl)-N-acetylglucosamine + ACP in the cytosol. (R)-3-Hydroxytetradecanoly-[acyl-carrier-protein]:UDP-N-acetyl-glucosamine 3-O-(3-hydroxytetradecanoyl)transferase (EC 2.3.1.129), no gene assigned.
- UDP-3-O-(beta-hydroxymyristoyl)-N-acetylglucosamine + H2O → Acetate + UDP-3-O-(beta-hydroxymyristoyl)-D-glucosamine in the cytosol. UDP-3-O-[(3R)-3-hydroxymyristoyl]-N-acetylglucosamine amidohydrolase (EC 3.5.1.108), no gene assigned.
- UDP-3-O-(beta-hydroxymyristoyl)-D-glucosamine + HMA → UDP-2,3-bis(3-hydroxytetradecanoyl)glucosamine + ACP in the cytosol. (3R)-3-hydroxymyristoyl-[acyl-carrier protein]:UDP-3-O-[(3R)-3-hydroxymyristoyl]-alpha-D-glucosamine N-acetyltransferase (EC 2.3.1.191), no gene assigned.
- UDP-2,3-bis(3-hydroxytetradecanoyl)glucosamine + Lipid X → UDP + Lipid A disaccharide in the cytosol. UDP-2,3-bis(3-hydroxytetradecanoyl)glucosamine:2,3-bis-(3-hydroxytetradecanoyl)-alpha-D-glucosaminyl-1-phosphate 2,3-bis(3-hydroxytetradecanoyl)-glucosaminyltransferase (EC 2.4.1.182), no gene assigned.
- Lipid A disaccharide + ATP → Lipid IV(A) + ADP + H+ in the cytosol. ATP:2,3,2',3'-tetrakis(3-hydroxytetradecanoyl)-D-glucosaminyl-beta-D-1,6-glucosaminyl-alpha-phosphate 4-O'-phosphotransferase (EC 2.7.1.130), no gene assigned.
- H2O + UDP-2,3-bis(3-hydroxytetradecanoyl)glucosamine → 2 H+ + UMP + Lipid X in the cytosol. UDP-2,3-bis[(3R)-3-hydroxymyristoyl]-alpha-D-glucosamine 2,3-bis[(3R)-3-hydroxymyristoyl]-beta-D-glucosaminyl 1-phosphate phosphohydrolase (EC 3.6.1.54), no gene assigned.

Genes: bin39.fa_assembly.RAST.CDS.3181, bin39.fa_assembly.RAST.CDS.3181_mRNA

Subsystem: Lipopolysaccharide biosynthesis